BC07_35 (blhansen/GEM_method_review): Nucleotides
Organism: an organism or community that the file does not name
16 reactions and 12 genes.
The model file names no subsystems; reactions are grouped by the subsystem or pathway that their identifiers have in BiGG, VMH, KEGG or MetaCyc, so a group may be only a fragment of its pathway.

reaction | equation | compartment | EC | gene rule | PMID
Adenosine monophosphate deaminase | AMP(2-) + H2O + H+ -> IMP(2-) + ammonium | cytoplasm | 3.5.4.17, 3.5.4.6 | HGNC:468 or HGNC:469 or HGNC:470 | -
cytidylate kinase (CMP)(GTP) | CMP(2-) + GTP(4-) <-> CDP(3-) + GDP(3-) | cytoplasm | - | HGNC:365 or HGNC:365 or HGNC:18170 or HGNC:27015 | -
cytidylate kinase (dCMP)(GTP) | dCMP(2-) + GTP(4-) <-> dCDP(3-) + GDP(3-) | cytoplasm | - | HGNC:365 or HGNC:365 or HGNC:18170 or HGNC:27015 | -
nucleoside-diphosphatase (UDP), endoplasmic reticulum | H2O + UDP(3-) -> H+ + phosphate + UMP(2-) | endoplasmic reticulum | 3.1.3.2, 3.6.1.5, 3.6.1.6 | HGNC:14573 or HGNC:19721 or HGNC:3367 | -
nucleoside-diphosphatase (UDP), Golgi apparatus | H2O + UDP(3-) -> H+ + phosphate + UMP(2-) | Golgi apparatus | 3.1.3.2, 3.6.1.5, 3.6.1.6 | HGNC:14573 | -
nucleoside-diphosphate kinase (ATP:dIDP), mitochondrial | ATP(4-) + 2'-deoxyinosine-5'-diphosphate <-> ADP(3-) + dITP(4-) | mitochondrion | 2.7.4.6 | HGNC:7852 | -
nucleoside-diphosphate kinase (ATP:GDP), mitochondrial | ATP(4-) + GDP(3-) <-> ADP(3-) + GTP(4-) | mitochondrion | 2.7.4.6 | HGNC:20567 or HGNC:7852 | -
nucleoside-diphosphate kinase (ATP:UDP), mitochondrial | ATP(4-) + UDP(3-) <-> ADP(3-) + UTP(4-) | mitochondrion | 2.7.4.6 | HGNC:7852 | -
nucleoside-diphosphate kinase (ATP:CDP), mitochondrial | ATP(4-) + CDP(3-) <-> ADP(3-) + CTP(4-) | mitochondrion | 2.7.4.6 | HGNC:20567 or HGNC:7852 | -
nucleoside-diphosphate kinase (ATP:dUDP), mitochondrial | ATP(4-) + dUDP(3-) <-> ADP(3-) + dUTP | mitochondrion | 2.7.4.6 | HGNC:20567 or HGNC:7852 | -
nucleoside-diphosphate kinase (ATP:IDP), mitochondrial | ATP(4-) + IDP(3-) <-> ADP(3-) + ITP(3-) | mitochondrion | 2.7.4.6 | HGNC:7852 | -
nucleoside-diphosphate kinase (ATP:dTDP), mitochondrial | ATP(4-) + dTDP(3-) -> ADP(3-) + dTTP(4-) | mitochondrion | 2.7.4.6 | HGNC:7852 | -
nucleoside-diphosphate kinase (ATP:dGDP), mitochondrial | ATP(4-) + dGDP(2-) -> ADP(3-) + dGTP | mitochondrion | 2.7.4.6 | HGNC:20567 or HGNC:7852 | -
nucleoside-diphosphate kinase (ATP:dCDP), mitochondrial | ATP(4-) + dCDP(3-) -> ADP(3-) + dCTP | mitochondrion | 2.7.4.6 | HGNC:7852 | -
nucleoside-diphosphate kinase (ATP:dADP), mitochondrial | ATP(4-) + dADP(3-) -> ADP(3-) + dATP(4-) | mitochondrion | 2.7.4.6 | HGNC:20567 or HGNC:7852 | -
5-nucleotidase (dUMP),mitochondrial | dUMP(2-) + H2O -> 2'-deoxyuridine + phosphate | mitochondrion | 3.1.3.5, 3.1.3.89 | HGNC:15769 | -